NAD metabolism in Bifidobacterium animalis lactis DSM 10140
Subsystem of AGORA2 Bifidobacterium animalis lactis DSM 10140, a genome-scale metabolic model of Bifidobacterium animalis lactis DSM 10140, version 2.01. It holds 10 reactions and 13 genes.

- ATP + NAD+ → ADP + H+ + NADP+ in the cytosol. NAD Kinase (EC 2.7.1.23), encoded by 555970.12.peg.756.
- dTTP + NAD+ → dTDP + H+ + NADP+ in the cytosol. NAD kinase (dTTP) (EC 2.7.1.23), encoded by 555970.12.peg.756.
- NAD+ + NADPH ⇌ NADH + NADP+ in the cytosol. NAD(P) transhydrogenase (B-specific) (EC 1.6.1.1), encoded by (555970.12.peg.912 or 555970.12.peg.913) or 555970.12.peg.911.
- 2 H+ [extracellular space] + NADH [cytosol] + NADP+ [cytosol] → 2 H+ [cytosol] + NAD+ [cytosol] + NADPH [cytosol]. NAD(P) transhydrogenase (EC 1.6.1.1), encoded by 555970.12.peg.911 and (555970.12.peg.912 or 555970.12.peg.913).
- ATP + Deamino-NAD+ + Ammonium → AMP + H+ + NAD+ + Diphosphate in the cytosol. NAD synthase (nh3) (EC 6.3.1.5, 6.3.5.1), encoded by 555970.3.1082.peg or 555970.3.1565.peg or 555970.3.1566.peg.
- ATP + Deamino-NAD+ + L-glutamine + H2O → AMP + L-glutamate + H+ + NAD+ + Diphosphate in the cytosol. NAD Synthase (Glutamine-Hydrolysing) (EC 6.3.5.1), encoded by 555970.12.peg.1582 or 555970.12.peg.1583 or 555970.12.peg.1097.
- H+ + Nicotinate + 5-Phospho-alpha-D-ribose 1-diphosphate → Nicotinate D-ribonucleotide + Diphosphate in the cytosol. NAPRTase (EC 2.4.2.11), encoded by 555970.12.peg.299.
- ATP + H+ + Nicotinate D-ribonucleotide → Deamino-NAD+ + Diphosphate in the cytosol. Nicotinate-Nucleotide Adenylyltransferase (EC 2.7.7.1, 2.7.7.18), encoded by 555970.3.750_4.peg.
- 5,6-Dimethylbenzimidazole + Nicotinate D-ribonucleotide → N1-(5-Phospho-alpha-D-ribosyl)-5,6-dimethylbenzimidazole + H+ + Nicotinate in the cytosol. Nicotinate-nucleotide dimethylbenzimidazole phosphoribosyltransferase (EC 2.4.2.21), no gene assigned.
- H2O + Nicotinate D-ribonucleotide → Nicotinate D-ribonucleoside + phosphate in the cytosol. Nicotinate D-Ribonucleotide Phosphohydrolase (EC 3.1.3.-, 3.1.3.5), encoded by 555970.12.peg.482.